A KEGG organism pathway
Organism: Candidatus Portiera aleyrodidarum TV-BCN (Prokaryotes > Bacteria > other Gammaproteobacteria > Portiera)
Projected from a reference pathway through KEGG orthologs, so not all of it need apply to this organism.

[Reaction sequence 1]
Step 1: 3-Methyl-2-oxobutanoic acid + Acetyl-CoA => alpha-Isopropylmalate. alpha-Isopropylmalate + CoA <=> Acetyl-CoA + 3-Methyl-2-oxobutanoic acid + H2O (R01213, EC 2.3.3.13). Catalysed by 2-isopropylmalate synthase: leuA (PTV_041).
Step 2: alpha-Isopropylmalate => (2R,3S)-3-Isopropylmalate. alpha-Isopropylmalate <=> 2-Isopropylmaleate + H2O (R03968, EC 4.2.1.33). Catalysed by 3-isopropylmalate/(R)-2-methylmalate dehydratase large subunit: leuC (PTV_044); 3-isopropylmalate/(R)-2-methylmalate dehydratase small subunit: leuD (PTV_045). Then: (2R,3S)-3-Isopropylmalate <=> 2-Isopropylmaleate + H2O (R04001, EC 4.2.1.33). Catalysed by 3-isopropylmalate/(R)-2-methylmalate dehydratase large subunit: leuC; 3-isopropylmalate/(R)-2-methylmalate dehydratase small subunit: leuD.
Step 3: (2R,3S)-3-Isopropylmalate => 4-Methyl-2-oxopentanoate. (2R,3S)-3-Isopropylmalate + NAD+ <=> (2S)-2-Isopropyl-3-oxosuccinate + NADH + H+ (R04426, EC 1.1.1.85). Catalysed by 3-isopropylmalate dehydrogenase: leuB (PTV_046). Then: 4-Methyl-2-oxopentanoate + CO2 <=> (2S)-2-Isopropyl-3-oxosuccinate (R01652). Non-enzymatic.

[Reaction sequence 2 (genes listed for only part of it)]
Step 1: Pyruvate => (S)-2-Acetolactate. (S)-2-Acetolactate + CO2 <=> 2 Pyruvate (R00226, EC 2.2.1.6). Catalysed by acetolactate synthase I/II/III large subunit: ilvI (PTV_099); acetolactate synthase I/III small subunit: ilvH (PTV_098).
Step 2: (S)-2-Acetolactate <=> 3-Hydroxy-3-methyl-2-oxobutanoic acid (R05071, EC 1.1.1.86). Catalysed by ketol-acid reductoisomerase: ilvC (PTV_097).
Step 3: 3-Hydroxy-3-methyl-2-oxobutanoic acid => (R)-2,3-Dihydroxy-3-methylbutanoate. (R)-2,3-Dihydroxy-3-methylbutanoate + NADP+ <=> 3-Hydroxy-3-methyl-2-oxobutanoic acid + NADPH + H+ (R04440, EC 1.1.1.86). Catalysed by ketol-acid reductoisomerase: ilvC.
* Alternative to steps 2-3: (S)-2-Acetolactate => (R)-2,3-Dihydroxy-3-methylbutanoate. (R)-2,3-Dihydroxy-3-methylbutanoate + NADP+ <=> (S)-2-Acetolactate + NADPH + H+ (R04439, EC 1.1.1.86). Catalysed by ketol-acid reductoisomerase: ilvC.
Step 4: (R)-2,3-Dihydroxy-3-methylbutanoate => 3-Methyl-2-oxobutanoic acid. (R)-2,3-Dihydroxy-3-methylbutanoate <=> 3-Methyl-2-oxobutanoic acid + H2O (R04441, EC 4.2.1.9). Catalysed by dihydroxy-acid dehydratase: ilvD (PTV_188).
Step 5: 3-Methyl-2-oxobutanoic acid <=> L-Valine. Reaction R01214. No gene is listed for this step.
Step 6: New starting compound: 2-Oxobutanoate => (S)-2-Aceto-2-hydroxybutanoate. Pyruvate + 2-Oxobutanoate <=> (S)-2-Aceto-2-hydroxybutanoate + CO2 (R08648, EC 2.2.1.6). Catalysed by acetolactate synthase I/II/III large subunit: ilvI; acetolactate synthase I/III small subunit: ilvH.
Step 7: (S)-2-Aceto-2-hydroxybutanoate <=> (R)-3-Hydroxy-3-methyl-2-oxopentanoate (R05069, EC 1.1.1.86). Catalysed by ketol-acid reductoisomerase: ilvC.
Step 8: (R)-3-Hydroxy-3-methyl-2-oxopentanoate => (R)-2,3-Dihydroxy-3-methylpentanoate. (R)-2,3-Dihydroxy-3-methylpentanoate + NADP+ <=> (R)-3-Hydroxy-3-methyl-2-oxopentanoate + NADPH + H+ (R05068, EC 1.1.1.86). Catalysed by ketol-acid reductoisomerase: ilvC.
Step 9: (R)-2,3-Dihydroxy-3-methylpentanoate => (S)-3-Methyl-2-oxopentanoic acid. (R)-2,3-Dihydroxy-3-methylpentanoate <=> (S)-3-Methyl-2-oxopentanoic acid + H2O (R05070, EC 4.2.1.9). Catalysed by dihydroxy-acid dehydratase: ilvD.
Step 10: (S)-3-Methyl-2-oxopentanoic acid <=> L-Isoleucine. Reaction R02199. No gene is listed for this step.

[Reaction sequence 3 (genes listed for only part of it)]
Step 1: Pyruvate => (R)-2-Methylmalate. Reaction R07399. No gene is listed for this step.
Step 2: (R)-2-Methylmalate => 2-Methylmaleate. (R)-2-Methylmalate <=> 2-Methylmaleate + H2O (R03896, EC 4.2.1.35). Catalysed by 3-isopropylmalate/(R)-2-methylmalate dehydratase large subunit: leuC; 3-isopropylmalate/(R)-2-methylmalate dehydratase small subunit: leuD.
Step 3: 2-Methylmaleate => D-erythro-3-Methylmalate. 2-Methylmaleate + H2O <=> D-erythro-3-Methylmalate (R03898, EC 4.2.1.35). Catalysed by 3-isopropylmalate/(R)-2-methylmalate dehydratase large subunit: leuC; 3-isopropylmalate/(R)-2-methylmalate dehydratase small subunit: leuD.
Step 4: D-erythro-3-Methylmalate => 2-Oxobutanoate. 2-Oxobutanoate + CO2 + NADH + H+ <=> D-erythro-3-Methylmalate + NAD+ (R00994, EC 1.1.1.85). Catalysed by 3-isopropylmalate dehydrogenase: leuB.

[Further reactions]
* N-Acetyl-L-glutamate 5-semialdehyde => N-Acetylornithine. N-Acetylornithine + 2-Oxoglutarate <=> N-Acetyl-L-glutamate 5-semialdehyde + L-Glutamate (R02283, EC 2.6.1.11). Catalysed by acetylornithine/N-succinyldiaminopimelate aminotransferase: argD (PTV_068).
* L-Aspartate => 4-Phospho-L-aspartate. ATP + L-Aspartate <=> ADP + 4-Phospho-L-aspartate (R00480, EC 2.7.2.4). Catalysed by aspartate kinase: lysC (PTV_194).
* 4-Phospho-L-aspartate => L-Aspartate 4-semialdehyde. L-Aspartate 4-semialdehyde + Orthophosphate + NADP+ <=> 4-Phospho-L-aspartate + NADPH + H+ (R02291, EC 1.2.1.11). Catalysed by aspartate-semialdehyde dehydrogenase: asd (PTV_047).
* 2-Oxoglutarate => Succinyl-CoA. 2-Oxoglutarate + CoA + NAD+ <=> Succinyl-CoA + CO2 + NADH + H+ (R08549, EC 1.2.1.105). Catalysed by 2-oxoglutarate dehydrogenase E1 component: sucA (PTV_078); dihydrolipoyl dehydrogenase: lpd (PTV_076); 2-oxoglutarate dehydrogenase E2 component (dihydrolipoamide succinyltransferase): sucB (PTV_077).
* 2-Oxoadipate => Glutaryl-CoA. 2-Oxoadipate + CoA + NAD+ <=> Glutaryl-CoA + CO2 + NADH + H+ (R01933, EC 1.2.1.-). Catalysed by dihydrolipoyl dehydrogenase: lpd; 2-oxoglutarate dehydrogenase E2 component (dihydrolipoamide succinyltransferase): sucB.
* Pyruvate => Acetyl-CoA. Pyruvate + CoA + NAD+ <=> Acetyl-CoA + CO2 + NADH + H+ (R00209, EC 1.2.1.104). Catalysed by pyruvate dehydrogenase E1 component: aceE (PTV_169); dihydrolipoyl dehydrogenase: lpd; pyruvate dehydrogenase E2 component (dihydrolipoyllysine-residue acetyltransferase): aceF (PTV_168).
* 3-Methyl-2-oxobutanoic acid => 2-Methylpropanoyl-CoA. 3-Methyl-2-oxobutanoic acid + CoA + NAD+ <=> 2-Methylpropanoyl-CoA + CO2 + NADH + H+ (R01210, EC 1.2.1.25). Catalysed by dihydrolipoyl dehydrogenase: lpd.
* (S)-3-Methyl-2-oxopentanoic acid => (S)-2-Methylbutanoyl-CoA. (S)-3-Methyl-2-oxopentanoic acid + CoA + NAD+ <=> (S)-2-Methylbutanoyl-CoA + CO2 + NADH + H+ (R03171, EC 1.2.1.25). Catalysed by dihydrolipoyl dehydrogenase: lpd.
* alpha-Isopropylmalate => (2R,3S)-3-Isopropylmalate. (2R,3S)-3-Isopropylmalate <=> alpha-Isopropylmalate (R10170, EC 4.2.1.33). Catalysed by 3-isopropylmalate/(R)-2-methylmalate dehydratase large subunit: leuC; 3-isopropylmalate/(R)-2-methylmalate dehydratase small subunit: leuD.
* (2R,3S)-3-Isopropylmalate => 4-Methyl-2-oxopentanoate. (2R,3S)-3-Isopropylmalate + NAD+ <=> 4-Methyl-2-oxopentanoate + CO2 + NADH + H+ (R10052, EC 1.1.1.85). Catalysed by 3-isopropylmalate dehydrogenase: leuB.
* 4-Methyl-2-oxopentanoate => 3-Methylbutanoyl-CoA. 4-Methyl-2-oxopentanoate + CoA + NAD+ <=> 3-Methylbutanoyl-CoA + CO2 + NADH + H+ (R01651, EC 1.2.1.25). Catalysed by dihydrolipoyl dehydrogenase: lpd.
* 2-(2'-Methylthio)ethylmalic acid <=> 3-(2'-Methylthio)ethylmalic acid (R08620, EC 4.2.1.170). Catalysed by 3-isopropylmalate/(R)-2-methylmalate dehydratase large subunit: leuC.
* 2-(3'-Methylthio)propylmalic acid <=> 3-(3'-Methylthio)propylmalic acid (R08624, EC 4.2.1.170). Catalysed by 3-isopropylmalate/(R)-2-methylmalate dehydratase large subunit: leuC.
* 2-(4'-Methylthio)butylmalic acid <=> 3-(4'-Methylthio)butylmalic acid (R08628, EC 4.2.1.170). Catalysed by 3-isopropylmalate/(R)-2-methylmalate dehydratase large subunit: leuC.
* 2-(5'-Methylthio)pentylmalic acid <=> 3-(5'-Methylthio)pentylmalic acid (R08634, EC 4.2.1.170). Catalysed by 3-isopropylmalate/(R)-2-methylmalate dehydratase large subunit: leuC.
* 2-(6'-Methylthio)hexylmalic acid <=> 3-(6'-Methylthio)hexylmalic acid (R08641, EC 4.2.1.170). Catalysed by 3-isopropylmalate/(R)-2-methylmalate dehydratase large subunit: leuC.
* 2-(7'-Methylthio)heptylmalic acid <=> 3-(7'-Methylthio)heptylmalic acid (R08645, EC 4.2.1.170). Catalysed by 3-isopropylmalate/(R)-2-methylmalate dehydratase large subunit: leuC.

Name of this pathway: 2-Oxocarboxylic acid metabolism - Candidatus Portiera aleyrodidarum TV-BCN
KEGG pathway plb01210
Class: Pathway map

[Modules complete in this genome]
* Leucine biosynthesis, 2-oxoisovalerate => 2-oxoisocaproate (M00432)
* Pyruvate oxidation, pyruvate => acetyl-CoA (M00307)
